2702.93 (emmamglass/bacterialvaginosis_interactions): Drug metabolism - other enzymes
Organism: Gardnerella vaginalis
5 reactions and 6 genes.
The model file names no subsystems; reactions are grouped by the subsystem or pathway that their identifiers have in BiGG, VMH, KEGG or MetaCyc, so a group may be only a fragment of its pathway.
Identifiers like bsca:BBSC_0620 are KEGG genes, often of other species, which seem to stand in for this genome's matching genes.

1. 6-Methylthiopurine 5'-Monophosphate Ribonucleotide:Diphosphate Phospho-D-Ribosyltransferase (rxn11766_c), EC 2.4.2.8
   6-Methylmercaptopurine + PRPP <-> 6-Methylthioinosine-5'-monophosphate + PPi + H+  (cytosol)
   Genes: bsca:BBSC_0620

2. 6-Thioinosine 5'-Monophosphate:Diphosphate Phospho-D-Ribosyltransferase (rxn11765_c), EC 2.4.2.8
   Mercaptopurine + PRPP <-> 6-Thioinosine 5'-monophosphate + PPi + H+  (cytosol)
   Genes: bsca:BBSC_0620

3. 6-thioinosine 5'-monophosphate:NAD+ oxidoreductase (rxn11768_c), EC 1.1.1.205
   NAD + 6-Thioinosine 5'-monophosphate + H2O <-> 6-Thioxanthine 5'-monophosphate + NADH + H+  (cytosol)
   Genes: sij:SCIP_0721 or sij:SCIP_0454 or mla:Mlab_1382

4. 6-Thioxanthine 5'-Monophosphate:L-Glutamine Amido-Ligase (Amp-Forming) (rxn11772_c), EC 6.3.5.2
   H2O + ATP + L-Glutamine + 6-Thioxanthine 5'-monophosphate <-> 6-Thioguanosine monophosphate + PPi + AMP + L-Glutamate + 3 H+  (cytosol)
   Genes: bang:BBAG_0182 or sij:SCIP_0558

5. 6-Thioguanosine Monophosphate:Diphosphate Phospho-D-Ribosyltransferase (rxn11773_c), EC 2.4.2.8
   Thioguanine + PRPP <-> 6-Thioguanosine monophosphate + PPi + H+  (cytosol)
   Genes: bsca:BBSC_0620